Metabolic pathways - Woeseia oceani (part 2 of 8)
KEGG pathway woc01100
Organism: Woeseia oceani (Prokaryotes > Bacteria > other Gammaproteobacteria > Woeseia)
Projected from a reference pathway through KEGG orthologs, so not all of it need apply to this organism.

De novo purine biosynthesis, PRPP + glutamine => IMP (module M00048, complete in this genome)
Step 6: Aminoimidazole ribotide <=> 5-Carboxyamino-1-(5-phospho-D-ribosyl)imidazole. ATP + Aminoimidazole ribotide + HCO3- <=> ADP + Orthophosphate + 5-Carboxyamino-1-(5-phospho-D-ribosyl)imidazole (R07404, EC 6.3.4.18). Catalysed by 5-(carboxyamino)imidazole ribonucleotide synthase: BA177_12920.
Step 7: 5-Carboxyamino-1-(5-phospho-D-ribosyl)imidazole <=> 1-(5-Phospho-D-ribosyl)-5-amino-4-imidazolecarboxylate (R07405, EC 5.4.99.18). Catalysed by 5-(carboxyamino)imidazole ribonucleotide mutase: BA177_12915.
Step 8: 1-(5-Phospho-D-ribosyl)-5-amino-4-imidazolecarboxylate <=> 1-(5'-Phosphoribosyl)-5-amino-4-(N-succinocarboxamide)-imidazole. ATP + 1-(5-Phospho-D-ribosyl)-5-amino-4-imidazolecarboxylate + L-Aspartate <=> ADP + Orthophosphate + 1-(5'-Phosphoribosyl)-5-amino-4-(N-succinocarboxamide)-imidazole (R04591, EC 6.3.2.6). Catalysed by phosphoribosylaminoimidazole-succinocarboxamide synthase: BA177_12890.
Step 9: 1-(5'-Phosphoribosyl)-5-amino-4-(N-succinocarboxamide)-imidazole <=> 1-(5'-Phosphoribosyl)-5-amino-4-imidazolecarboxamide. 1-(5'-Phosphoribosyl)-5-amino-4-(N-succinocarboxamide)-imidazole <=> Fumarate + 1-(5'-Phosphoribosyl)-5-amino-4-imidazolecarboxamide (R04559, EC 4.3.2.2). Catalysed by adenylosuccinate lyase: BA177_08910.
Step 10: 1-(5'-Phosphoribosyl)-5-amino-4-imidazolecarboxamide <=> 1-(5'-Phosphoribosyl)-5-formamido-4-imidazolecarboxamide. 10-Formyltetrahydrofolate + 1-(5'-Phosphoribosyl)-5-amino-4-imidazolecarboxamide <=> Tetrahydrofolate + 1-(5'-Phosphoribosyl)-5-formamido-4-imidazolecarboxamide (R04560, EC 2.1.2.3). Catalysed by phosphoribosylaminoimidazolecarboxamide formyltransferase / IMP cyclohydrolase: BA177_14835.
Step 11: 1-(5'-Phosphoribosyl)-5-formamido-4-imidazolecarboxamide <=> IMP. IMP + H2O <=> 1-(5'-Phosphoribosyl)-5-formamido-4-imidazolecarboxamide (R01127, EC 3.5.4.10). Catalysed by phosphoribosylaminoimidazolecarboxamide formyltransferase / IMP cyclohydrolase: BA177_14835.

Heme biosynthesis, plants and bacteria, glutamate => heme (module M00121, complete in this genome)
Step 1: L-Glutamate <=> L-Glutamyl-tRNA(Glu). tRNA(Glu) + L-Glutamate + ATP <=> L-Glutamyl-tRNA(Glu) + Diphosphate + AMP (R05578, EC 6.1.1.17). Catalysed by glutamyl-tRNA synthetase: BA177_06940.
Step 2: L-Glutamyl-tRNA(Glu) <=> (S)-4-Amino-5-oxopentanoate. L-Glutamyl-tRNA(Glu) + NADPH + H+ <=> (S)-4-Amino-5-oxopentanoate + tRNA(Glu) + NADP+ (R04109, EC 1.2.1.70). Catalysed by glutamyl-tRNA reductase: BA177_12530.
Step 3: (S)-4-Amino-5-oxopentanoate <=> 5-Aminolevulinate. 5-Aminolevulinate <=> (S)-4-Amino-5-oxopentanoate (R02272, EC 5.4.3.8). Catalysed by glutamate-1-semialdehyde 2,1-aminomutase: BA177_02040, BA177_03885, BA177_06980, BA177_07150, BA177_14395.
Step 4: 5-Aminolevulinate <=> Porphobilinogen. 2 5-Aminolevulinate <=> Porphobilinogen + 2 H2O (R00036, EC 4.2.1.24). Catalysed by porphobilinogen synthase: BA177_00415.
Step 5: Porphobilinogen <=> Hydroxymethylbilane. 4 Porphobilinogen + H2O <=> Hydroxymethylbilane + 4 Ammonia (R00084, EC 2.5.1.61). Catalysed by hydroxymethylbilane synthase: BA177_00870.
Step 6: Hydroxymethylbilane <=> Uroporphyrinogen III. Hydroxymethylbilane <=> Uroporphyrinogen III + H2O (R03165, EC 4.2.1.75). Catalysed by uroporphyrinogen-III synthase: BA177_00865.
Step 7: Uroporphyrinogen III <=> Coproporphyrinogen III. Uroporphyrinogen III <=> Coproporphyrinogen III + 4 CO2 (R03197, EC 4.1.1.37). Catalysed by uroporphyrinogen decarboxylase: BA177_17860.
Step 8: Coproporphyrinogen III <=> Protoporphyrinogen IX. Coproporphyrinogen III + Oxygen <=> Protoporphyrinogen IX + 2 CO2 + 2 H2O (R03220, EC 1.3.3.3). Catalysed by coproporphyrinogen III oxidase: BA177_00455. Alternatively: Coproporphyrinogen III + 2 S-Adenosyl-L-methionine <=> Protoporphyrinogen IX + 2 CO2 + 2 L-Methionine + 2 5'-Deoxyadenosine (R06895, EC 1.3.98.3). Catalysed by oxygen-independent coproporphyrinogen III oxidase: BA177_16400.
Step 9: Protoporphyrinogen IX <=> Protoporphyrin. Protoporphyrinogen IX + 3 Acceptor <=> Protoporphyrin + 3 Reduced acceptor (R12605, EC 1.3.99.-). Catalysed by protoporphyrinogen IX oxidase: BA177_03395.
Step 10: Protoporphyrin <=> Heme. Protoporphyrin + Fe2+ <=> Heme + 2 H+ (R00310, EC 4.98.1.1). Catalysed by protoporphyrin/coproporphyrin ferrochelatase: BA177_00585.

Histidine biosynthesis, PRPP => histidine (module M00026, complete in this genome)
Step 1: 5-Phospho-alpha-D-ribose 1-diphosphate <=> 1-(5-Phospho-D-ribosyl)-ATP. 1-(5-Phospho-D-ribosyl)-ATP + Diphosphate <=> ATP + 5-Phospho-alpha-D-ribose 1-diphosphate (R01071, EC 2.4.2.17). Catalysed by ATP phosphoribosyltransferase: BA177_09685.
Step 2: 1-(5-Phospho-D-ribosyl)-ATP <=> Phosphoribosyl-AMP. 1-(5-Phospho-D-ribosyl)-ATP + H2O <=> Phosphoribosyl-AMP + Diphosphate (R04035, EC 3.6.1.31). Catalysed by phosphoribosyl-ATP pyrophosphohydrolase: BA177_09720.
Step 3: Phosphoribosyl-AMP <=> 5-(5-Phospho-D-ribosylaminoformimino)-1-(5-phosphoribosyl)-imidazole-4-carboxamide. Phosphoribosyl-AMP + H2O <=> 5-(5-Phospho-D-ribosylaminoformimino)-1-(5-phosphoribosyl)-imidazole-4-carboxamide (R04037, EC 3.5.4.19). Catalysed by phosphoribosyl-AMP cyclohydrolase: BA177_13010.
Step 4: 5-(5-Phospho-D-ribosylaminoformimino)-1-(5-phosphoribosyl)-imidazole-4-carboxamide <=> N-(5'-Phospho-D-1'-ribulosylformimino)-5-amino-1-(5''-phospho-D-ribosyl)-4-imidazolecarboxamide (R04640, EC 5.3.1.16). Catalysed by phosphoribosylformimino-5-aminoimidazole carboxamide ribotide isomerase: BA177_09710.
Step 5: N-(5'-Phospho-D-1'-ribulosylformimino)-5-amino-1-(5''-phospho-D-ribosyl)-4-imidazolecarboxamide <=> D-erythro-1-(Imidazol-4-yl)glycerol 3-phosphate. N-(5'-Phospho-D-1'-ribulosylformimino)-5-amino-1-(5''-phospho-D-ribosyl)-4-imidazolecarboxamide + L-Glutamine <=> D-erythro-1-(Imidazol-4-yl)glycerol 3-phosphate + 1-(5'-Phosphoribosyl)-5-amino-4-imidazolecarboxamide + L-Glutamate (R04558, EC 4.3.2.10). Catalysed by imidazole glycerol-phosphate synthase subunit HisF: BA177_09715; imidazole glycerol-phosphate synthase subunit HisH: BA177_09705.
Step 6: D-erythro-1-(Imidazol-4-yl)glycerol 3-phosphate <=> 3-(Imidazol-4-yl)-2-oxopropyl phosphate. D-erythro-1-(Imidazol-4-yl)glycerol 3-phosphate <=> 3-(Imidazol-4-yl)-2-oxopropyl phosphate + H2O (R03457, EC 4.2.1.19). Catalysed by imidazoleglycerol-phosphate dehydratase / histidinol-phosphatase: BA177_09700.
Step 7: 3-(Imidazol-4-yl)-2-oxopropyl phosphate <=> L-Histidinol phosphate. L-Histidinol phosphate + 2-Oxoglutarate <=> 3-(Imidazol-4-yl)-2-oxopropyl phosphate + L-Glutamate (R03243, EC 2.6.1.9). Catalysed by histidinol-phosphate aminotransferase: BA177_09030, BA177_09695.
Step 8: L-Histidinol phosphate <=> L-Histidinol. L-Histidinol phosphate + H2O <=> L-Histidinol + Orthophosphate (R03013, EC 3.1.3.15). Catalysed by imidazoleglycerol-phosphate dehydratase / histidinol-phosphatase: BA177_09700; histidinol-phosphatase: BA177_03310.
Step 9: L-Histidinol <=> L-Histidinal. L-Histidinol + NAD+ <=> L-Histidinal + NADH + H+ (R03012, EC 1.1.1.23). Catalysed by histidinol dehydrogenase: BA177_09690.
Step 10: L-Histidinal <=> L-Histidine. L-Histidinal + H2O + NAD+ <=> L-Histidine + NADH + H+ (R01163, EC 1.1.1.23). Catalysed by histidinol dehydrogenase: BA177_09690.

Glycolysis (Embden-Meyerhof pathway), glucose => pyruvate (module M00001, complete in this genome)
Step 1: alpha-D-Glucose <=> alpha-D-Glucose 6-phosphate. ATP + alpha-D-Glucose <=> ADP + alpha-D-Glucose 6-phosphate (R01786, EC 2.7.1.2). Catalysed by glucokinase: BA177_01895.
Step 2: alpha-D-Glucose 6-phosphate <=> D-Fructose 6-phosphate (R13199, EC 5.3.1.9). Catalysed by glucose-6-phosphate isomerase: BA177_06615.
Step 3: D-Fructose 6-phosphate <=> D-Fructose 1,6-bisphosphate. ATP + D-Fructose 6-phosphate <=> ADP + D-Fructose 1,6-bisphosphate (R00756, EC 2.7.1.11). Catalysed by ATP-dependent phosphofructokinase / diphosphate-dependent phosphofructokinase: BA177_14425.
Step 4: D-Fructose 1,6-bisphosphate <=> Glycerone phosphate + D-Glyceraldehyde 3-phosphate (R01068, EC 4.1.2.13). Catalysed by fructose-bisphosphate aldolase, class I: BA177_10565.
Step 5: Glycerone phosphate <=> D-Glyceraldehyde 3-phosphate. D-Glyceraldehyde 3-phosphate <=> Glycerone phosphate (R01015, EC 5.3.1.1). Catalysed by triosephosphate isomerase (TIM): BA177_10140.
Step 6: D-Glyceraldehyde 3-phosphate <=> 3-Phospho-D-glyceroyl phosphate. D-Glyceraldehyde 3-phosphate + Orthophosphate + NAD+ <=> 3-Phospho-D-glyceroyl phosphate + NADH + H+ (R01061, EC 1.2.1.12). Catalysed by glyceraldehyde 3-phosphate dehydrogenase (phosphorylating): BA177_14360.
Step 7: 3-Phospho-D-glyceroyl phosphate <=> 3-Phospho-D-glycerate. ATP + 3-Phospho-D-glycerate <=> ADP + 3-Phospho-D-glyceroyl phosphate (R01512, EC 2.7.2.3). Catalysed by phosphoglycerate kinase: BA177_14355.
Step 8: 3-Phospho-D-glycerate <=> 2-Phospho-D-glycerate. 2-Phospho-D-glycerate <=> 3-Phospho-D-glycerate (R01518, EC 5.4.2.11). Catalysed by 2,3-bisphosphoglycerate-dependent phosphoglycerate mutase: gpmA (BA177_05830).
Step 9: 2-Phospho-D-glycerate <=> Phosphoenolpyruvate. 2-Phospho-D-glycerate <=> Phosphoenolpyruvate + H2O (R00658, EC 4.2.1.11). Catalysed by enolase 1/2/3: BA177_07650.
Step 10: Phosphoenolpyruvate <=> Pyruvate. ATP + Pyruvate <=> ADP + Phosphoenolpyruvate (R00200, EC 2.7.1.40). Catalysed by pyruvate kinase: BA177_14350.

Lysine biosynthesis, succinyl-DAP pathway, aspartate => lysine (module M00016, complete in this genome)
Step 1: L-Aspartate <=> 4-Phospho-L-aspartate. ATP + L-Aspartate <=> ADP + 4-Phospho-L-aspartate (R00480, EC 2.7.2.4). Catalysed by aspartate kinase: BA177_02645; bifunctional aspartokinase / homoserine dehydrogenase 1: BA177_08835; bifunctional diaminopimelate decarboxylase / aspartate kinase: BA177_09725.
Step 2: 4-Phospho-L-aspartate <=> L-Aspartate 4-semialdehyde. L-Aspartate 4-semialdehyde + Orthophosphate + NADP+ <=> 4-Phospho-L-aspartate + NADPH + H+ (R02291, EC 1.2.1.11). Catalysed by aspartate-semialdehyde dehydrogenase: BA177_06440.
Step 3: L-Aspartate 4-semialdehyde <=> (2S,4S)-4-Hydroxy-2,3,4,5-tetrahydrodipicolinate. L-Aspartate 4-semialdehyde + Pyruvate <=> (2S,4S)-4-Hydroxy-2,3,4,5-tetrahydrodipicolinate + H2O (R10147, EC 4.3.3.7). Catalysed by 4-hydroxy-tetrahydrodipicolinate synthase: BA177_00440, BA177_02680, BA177_04355, BA177_10515, BA177_11550.
Step 4: (2S,4S)-4-Hydroxy-2,3,4,5-tetrahydrodipicolinate <=> 2,3,4,5-Tetrahydrodipicolinate. 2,3,4,5-Tetrahydrodipicolinate + NAD+ + H2O <=> (2S,4S)-4-Hydroxy-2,3,4,5-tetrahydrodipicolinate + NADH + H+ (R04198, EC 1.17.1.8). Catalysed by 4-hydroxy-tetrahydrodipicolinate reductase: BA177_10185. Alternatively: 2,3,4,5-Tetrahydrodipicolinate + NADP+ + H2O <=> (2S,4S)-4-Hydroxy-2,3,4,5-tetrahydrodipicolinate + NADPH + H+ (R04199, EC 1.17.1.8). Catalysed by 4-hydroxy-tetrahydrodipicolinate reductase: BA177_10185.
Step 5: 2,3,4,5-Tetrahydrodipicolinate <=> N-Succinyl-2-L-amino-6-oxoheptanedioate. Succinyl-CoA + 2,3,4,5-Tetrahydrodipicolinate + H2O <=> CoA + N-Succinyl-2-L-amino-6-oxoheptanedioate (R04365, EC 2.3.1.117). Catalysed by 2,3,4,5-tetrahydropyridine-2,6-dicarboxylate N-succinyltransferase: BA177_07540.
Step 6: N-Succinyl-2-L-amino-6-oxoheptanedioate <=> N-Succinyl-LL-2,6-diaminoheptanedioate. N-Succinyl-LL-2,6-diaminoheptanedioate + 2-Oxoglutarate <=> N-Succinyl-2-L-amino-6-oxoheptanedioate + L-Glutamate (R04475, EC 2.6.1.17). Catalysed by acetylornithine/N-succinyldiaminopimelate aminotransferase: BA177_02140.
Step 7: N-Succinyl-LL-2,6-diaminoheptanedioate <=> LL-2,6-Diaminoheptanedioate. N-Succinyl-LL-2,6-diaminoheptanedioate + H2O <=> Succinate + LL-2,6-Diaminoheptanedioate (R02734, EC 3.5.1.18). Catalysed by succinyl-diaminopimelate desuccinylase: BA177_07510.
Step 8: LL-2,6-Diaminoheptanedioate <=> meso-2,6-Diaminoheptanedioate (R02735, EC 5.1.1.7). Catalysed by diaminopimelate epimerase: BA177_15825.
Step 9: meso-2,6-Diaminoheptanedioate <=> L-Lysine. meso-2,6-Diaminoheptanedioate <=> L-Lysine + CO2 (R00451, EC 4.1.1.20). Catalysed by bifunctional diaminopimelate decarboxylase / aspartate kinase: BA177_09725.

Riboflavin biosynthesis, plants and bacteria, GTP => riboflavin/FMN/FAD (module M00125, complete in this genome)
Step 1: GTP <=> 2,5-Diamino-6-(5-phospho-D-ribosylamino)pyrimidin-4(3H)-one. GTP + 4 H2O <=> Formate + 2,5-Diamino-6-(5-phospho-D-ribosylamino)pyrimidin-4(3H)-one + 2 Orthophosphate (R00425, EC 3.5.4.25). Catalysed by 3,4-dihydroxy 2-butanone 4-phosphate synthase / GTP cyclohydrolase II: BA177_05580, BA177_06325.
Step 2: 2,5-Diamino-6-(5-phospho-D-ribosylamino)pyrimidin-4(3H)-one <=> 5-Amino-6-(5'-phosphoribosylamino)uracil. 2,5-Diamino-6-(5-phospho-D-ribosylamino)pyrimidin-4(3H)-one + H2O <=> 5-Amino-6-(5'-phosphoribosylamino)uracil + Ammonia (R03459, EC 3.5.4.26). Catalysed by diaminohydroxyphosphoribosylaminopyrimidine deaminase / 5-amino-6-(5-phosphoribosylamino)uracil reductase: BA177_06315.
Step 3: 5-Amino-6-(5'-phosphoribosylamino)uracil <=> 5-Amino-6-(5'-phospho-D-ribitylamino)uracil. 5-Amino-6-(5'-phospho-D-ribitylamino)uracil + NADP+ <=> 5-Amino-6-(5'-phosphoribosylamino)uracil + NADPH + H+ (R03458, EC 1.1.1.193). Catalysed by diaminohydroxyphosphoribosylaminopyrimidine deaminase / 5-amino-6-(5-phosphoribosylamino)uracil reductase: BA177_06315.
Step 4: 5-Amino-6-(5'-phospho-D-ribitylamino)uracil <=> 5-Amino-6-(1-D-ribitylamino)uracil. 5-Amino-6-(5'-phospho-D-ribitylamino)uracil + H2O <=> 5-Amino-6-(1-D-ribitylamino)uracil + Orthophosphate (R07280, EC 3.1.3.104). Catalysed by FMN hydrolase / 5-amino-6-(5-phospho-D-ribitylamino)uracil phosphatase: BA177_15140.
Step 5: New starting compound: D-Ribulose 5-phosphate <=> L-3,4-Dihydroxybutan-2-one 4-phosphate. D-Ribulose 5-phosphate <=> L-3,4-Dihydroxybutan-2-one 4-phosphate + Formate (R07281, EC 4.1.99.12). Catalysed by 3,4-dihydroxy 2-butanone 4-phosphate synthase / GTP cyclohydrolase II: BA177_05580, BA177_06325.
Step 6: 5-Amino-6-(1-D-ribitylamino)uracil + L-3,4-Dihydroxybutan-2-one 4-phosphate <=> 6,7-Dimethyl-8-(D-ribityl)lumazine. 5-Amino-6-(1-D-ribitylamino)uracil + L-3,4-Dihydroxybutan-2-one 4-phosphate <=> 6,7-Dimethyl-8-(D-ribityl)lumazine + 2 H2O + Orthophosphate (R04457, EC 2.5.1.78). Catalysed by 6,7-dimethyl-8-ribityllumazine synthase: BA177_06330.
Step 7: 6,7-Dimethyl-8-(D-ribityl)lumazine <=> Riboflavin. 2 6,7-Dimethyl-8-(D-ribityl)lumazine <=> Riboflavin + 5-Amino-6-(1-D-ribitylamino)uracil (R00066, EC 2.5.1.9). Catalysed by riboflavin synthase: BA177_06320.
Step 8: Riboflavin <=> FMN. ATP + Riboflavin <=> ADP + FMN (R00549, EC 2.7.1.26). Catalysed by riboflavin kinase / FMN adenylyltransferase: BA177_11335.
Step 9: FMN <=> FAD. ATP + FMN <=> Diphosphate + FAD (R00161, EC 2.7.7.2). Catalysed by riboflavin kinase / FMN adenylyltransferase: BA177_11335.

Methionine biosynthesis, aspartate => homoserine => methionine (module M00017, complete in this genome)
Step 1: L-Aspartate <=> 4-Phospho-L-aspartate. Reaction R00480 (BA177_02645, BA177_08835, BA177_09725), as in step 1 of module M00016.
Step 2: 4-Phospho-L-aspartate <=> L-Aspartate 4-semialdehyde. Reaction R02291 (BA177_06440), as in step 2 of module M00016.
Step 3: L-Aspartate 4-semialdehyde <=> L-Homoserine. L-Homoserine + NAD+ <=> L-Aspartate 4-semialdehyde + NADH + H+ (R01773, EC 1.1.1.3). Catalysed by bifunctional aspartokinase / homoserine dehydrogenase 1: BA177_08835. Alternatively: L-Homoserine + NADP+ <=> L-Aspartate 4-semialdehyde + NADPH + H+ (R01775, EC 1.1.1.3). Catalysed by bifunctional aspartokinase / homoserine dehydrogenase 1: BA177_08835.
Step 4: L-Homoserine <=> O-Succinyl-L-homoserine. Succinyl-CoA + L-Homoserine <=> CoA + O-Succinyl-L-homoserine (R01777, EC 2.3.1.46). Catalysed by homoserine O-acetyltransferase/O-succinyltransferase: BA177_06000, BA177_09670; homoserine O-succinyltransferase/O-acetyltransferase: BA177_13750.
Step 5: O-Succinyl-L-homoserine <=> L-Cystathionine. O-Succinyl-L-homoserine + L-Cysteine <=> L-Cystathionine + Succinate (R03260, EC 2.5.1.48). Catalysed by cystathionine gamma-synthase: BA177_08545, BA177_09675.
Step 6: From the product of step 3: L-Homoserine <=> O-Phospho-L-homoserine. ATP + L-Homoserine <=> ADP + O-Phospho-L-homoserine (R01771, EC 2.7.1.39). Catalysed by homoserine kinase: BA177_08840.
Step 7: O-Phospho-L-homoserine <=> L-Cystathionine. Reaction R13363. No gene is listed for this step.
Step 8: L-Cystathionine <=> L-Homocysteine. L-Cystathionine + H2O <=> L-Homocysteine + Ammonia + Pyruvate (R01286, EC 4.4.1.13). Catalysed by cysteine-S-conjugate beta-lyase: BA177_02700, BA177_08275.
Step 9: L-Homocysteine <=> L-Methionine. 5-Methyltetrahydrofolate + L-Homocysteine <=> Tetrahydrofolate + L-Methionine (R00946, EC 2.1.1.13). Catalysed by 5-methyltetrahydrofolate--homocysteine methyltransferase: BA177_12555.

Deoxyribonucleotide biosynthesis, ADP/GDP/CDP/UDP => dATP/dGTP/dCTP/dUTP (module M00053, complete in this genome)
Step 1: ADP <=> dADP. dADP + Thioredoxin disulfide + H2O <=> Thioredoxin + ADP (R02017, EC 1.17.4.1). Catalysed by ribonucleoside-diphosphate reductase alpha chain: BA177_14470, BA177_16245; ribonucleoside-diphosphate reductase beta chain: BA177_16250.
Step 2: dADP <=> dATP. ATP + dADP <=> ADP + dATP (R01137, EC 2.7.4.6). Catalysed by nucleoside-diphosphate kinase: BA177_05960.
Step 3: New starting compound: GDP <=> dGDP. dGDP + Thioredoxin disulfide + H2O <=> GDP + Thioredoxin (R02019, EC 1.17.4.1). Catalysed by ribonucleoside-diphosphate reductase alpha chain: BA177_14470, BA177_16245; ribonucleoside-diphosphate reductase beta chain: BA177_16250.
Step 4: dGDP <=> dGTP. ATP + dGDP <=> ADP + dGTP (R01857, EC 2.7.4.6). Catalysed by nucleoside-diphosphate kinase: BA177_05960.
Step 5: New starting compound: CDP <=> dCDP. dCDP + Thioredoxin disulfide + H2O <=> Thioredoxin + CDP (R02024, EC 1.17.4.1). Catalysed by ribonucleoside-diphosphate reductase alpha chain: BA177_14470, BA177_16245; ribonucleoside-diphosphate reductase beta chain: BA177_16250.
Step 6: dCDP <=> dCTP. ATP + dCDP <=> ADP + dCTP (R02326, EC 2.7.4.6). Catalysed by nucleoside-diphosphate kinase: BA177_05960.
Step 7: New starting compound: UDP <=> dUDP. dUDP + Thioredoxin disulfide + H2O <=> Thioredoxin + UDP (R02018, EC 1.17.4.1). Catalysed by ribonucleoside-diphosphate reductase alpha chain: BA177_14470, BA177_16245; ribonucleoside-diphosphate reductase beta chain: BA177_16250.
Step 8: dUDP <=> dUTP. ATP + dUDP <=> ADP + dUTP (R02331, EC 2.7.4.6). Catalysed by nucleoside-diphosphate kinase: BA177_05960.

Siroheme biosynthesis, glutamyl-tRNA => siroheme (module M00846, complete in this genome)
Step 1: L-Glutamyl-tRNA(Glu) <=> (S)-4-Amino-5-oxopentanoate. Reaction R04109 (BA177_12530), as in step 2 of module M00121.
Step 2: (S)-4-Amino-5-oxopentanoate <=> 5-Aminolevulinate. Reaction R02272 (BA177_02040, BA177_03885, BA177_06980, BA177_07150, BA177_14395), as in step 3 of module M00121.
Step 3: 5-Aminolevulinate <=> Porphobilinogen. Reaction R00036 (BA177_00415), as in step 4 of module M00121.
Step 4: Porphobilinogen <=> Hydroxymethylbilane. Reaction R00084 (BA177_00870), as in step 5 of module M00121.
Step 5: Hydroxymethylbilane <=> Uroporphyrinogen III. Reaction R03165 (BA177_00865), as in step 6 of module M00121.
Step 6: Uroporphyrinogen III <=> Precorrin 2. 2 S-Adenosyl-L-methionine + Uroporphyrinogen III <=> 2 S-Adenosyl-L-homocysteine + Precorrin 2 (R03194, EC 2.1.1.107). Catalysed by uroporphyrin-III C-methyltransferase / precorrin-2 dehydrogenase / sirohydrochlorin ferrochelatase: BA177_13540.
Step 7: Precorrin 2 <=> Sirohydrochlorin. Precorrin 2 + NAD+ <=> Sirohydrochlorin + NADH + H+ (R03947, EC 1.3.1.76). Catalysed by uroporphyrin-III C-methyltransferase / precorrin-2 dehydrogenase / sirohydrochlorin ferrochelatase: BA177_13540.
Step 8: Sirohydrochlorin <=> Siroheme. Siroheme + 2 H+ <=> Fe2+ + Sirohydrochlorin (R02864, EC 4.99.1.4). Catalysed by uroporphyrin-III C-methyltransferase / precorrin-2 dehydrogenase / sirohydrochlorin ferrochelatase: BA177_13540.

Shikimate pathway, phosphoenolpyruvate + erythrose-4P => chorismate (module M00022, complete in this genome)
Step 1: Phosphoenolpyruvate + D-Erythrose 4-phosphate <=> 2-Dehydro-3-deoxy-D-arabino-heptonate 7-phosphate. Phosphoenolpyruvate + D-Erythrose 4-phosphate + H2O <=> 2-Dehydro-3-deoxy-D-arabino-heptonate 7-phosphate + Orthophosphate (R01826, EC 2.5.1.54). Catalysed by 3-deoxy-7-phosphoheptulonate synthase: BA177_08970.
Step 2: 2-Dehydro-3-deoxy-D-arabino-heptonate 7-phosphate <=> 3-Dehydroquinate. 2-Dehydro-3-deoxy-D-arabino-heptonate 7-phosphate <=> 3-Dehydroquinate + Orthophosphate (R03083, EC 4.2.3.4). Catalysed by 3-dehydroquinate synthase: BA177_17875.
Step 3: 3-Dehydroquinate <=> 3-Dehydroshikimate. 3-Dehydroquinate <=> 3-Dehydroshikimate + H2O (R03084, EC 4.2.1.10). Catalysed by 3-dehydroquinate dehydratase II: BA177_14800.
Step 4: 3-Dehydroshikimate <=> Shikimate. Shikimate + NADP+ <=> 3-Dehydroshikimate + NADPH + H+ (R02413, EC 1.1.1.25). Catalysed by shikimate dehydrogenase: BA177_00410.
Step 5: Shikimate <=> Shikimate 3-phosphate. ATP + Shikimate <=> ADP + Shikimate 3-phosphate (R02412, EC 2.7.1.71). Catalysed by shikimate kinase: aroK (BA177_17880).
Step 6: Shikimate 3-phosphate <=> 5-O-(1-Carboxyvinyl)-3-phosphoshikimate. Phosphoenolpyruvate + Shikimate 3-phosphate <=> Orthophosphate + 5-O-(1-Carboxyvinyl)-3-phosphoshikimate (R03460, EC 2.5.1.19). Catalysed by 3-phosphoshikimate 1-carboxyvinyltransferase: BA177_09855.
Step 7: 5-O-(1-Carboxyvinyl)-3-phosphoshikimate <=> Chorismate. 5-O-(1-Carboxyvinyl)-3-phosphoshikimate <=> Chorismate + Orthophosphate (R01714, EC 4.2.3.5). Catalysed by chorismate synthase: BA177_06435.

NAD biosynthesis, aspartate => quinolinate => NAD (module M00115, complete in this genome)
Step 1: L-Aspartate <=> Iminoaspartate. L-Aspartate + NAD+ <=> Iminoaspartate + NADH + H+ (R07410, EC 1.4.1.21). Catalysed by aspartate dehydrogenase: BA177_04350. Alternatively: L-Aspartate + NADP+ <=> Iminoaspartate + NADPH + H+ (R07407, EC 1.4.1.21). Catalysed by aspartate dehydrogenase: BA177_04350.
Step 2: Iminoaspartate <=> Quinolinate. Quinolinate + 2 H2O + Orthophosphate <=> Iminoaspartate + Glycerone phosphate (R04292, EC 2.5.1.72). Catalysed by quinolinate synthase: BA177_04310.
Step 3: Quinolinate <=> Nicotinate D-ribonucleotide. Nicotinate D-ribonucleotide + Diphosphate + CO2 <=> Quinolinate + 5-Phospho-alpha-D-ribose 1-diphosphate (R03348, EC 2.4.2.19). Catalysed by nicotinate-nucleotide pyrophosphorylase (carboxylating): BA177_11250.
Step 4: Nicotinate D-ribonucleotide <=> Deamino-NAD+. ATP + Nicotinate D-ribonucleotide <=> Diphosphate + Deamino-NAD+ (R03005, EC 2.7.7.18). Catalysed by nicotinate-nucleotide adenylyltransferase: BA177_12970.
Step 5: Deamino-NAD+ <=> NAD+. ATP + Deamino-NAD+ + Ammonia <=> AMP + Diphosphate + NAD+ (R00189, EC 6.3.1.5). Catalysed by NAD+ synthase: BA177_06790. Alternatively: ATP + Deamino-NAD+ + L-Glutamine + H2O <=> AMP + Diphosphate + NAD+ + L-Glutamate (R00257, EC 6.3.5.1). Catalysed by NAD+ synthase (glutamine-hydrolysing): BA177_14040.

UDP-MurNAc biosynthesis, Fru-6P => UDP-MurNAc (module M00995, complete in this genome)
Step 1: D-Fructose 6-phosphate <=> D-Glucosamine 6-phosphate. L-Glutamine + D-Fructose 6-phosphate <=> L-Glutamate + D-Glucosamine 6-phosphate (R00768, EC 2.6.1.16). Catalysed by glutamine---fructose-6-phosphate transaminase (isomerizing): BA177_00310.
Step 2: D-Glucosamine 6-phosphate <=> alpha-D-Glucosamine 1-phosphate. alpha-D-Glucosamine 1-phosphate <=> D-Glucosamine 6-phosphate (R02060, EC 5.4.2.10). Catalysed by phosphoglucosamine mutase: BA177_10145.
Step 3: alpha-D-Glucosamine 1-phosphate <=> N-Acetyl-alpha-D-glucosamine 1-phosphate. Acetyl-CoA + alpha-D-Glucosamine 1-phosphate <=> CoA + N-Acetyl-alpha-D-glucosamine 1-phosphate (R05332, EC 2.3.1.157). Catalysed by bifunctional UDP-N-acetylglucosamine pyrophosphorylase / glucosamine-1-phosphate N-acetyltransferase: BA177_00305.
Step 4: N-Acetyl-alpha-D-glucosamine 1-phosphate <=> UDP-N-acetyl-alpha-D-glucosamine. UTP + N-Acetyl-alpha-D-glucosamine 1-phosphate <=> Diphosphate + UDP-N-acetyl-alpha-D-glucosamine (R00416, EC 2.7.7.23). Catalysed by bifunctional UDP-N-acetylglucosamine pyrophosphorylase / glucosamine-1-phosphate N-acetyltransferase: BA177_00305.
Step 5: UDP-N-acetyl-alpha-D-glucosamine <=> UDP-N-acetyl-3-(1-carboxyvinyl)-D-glucosamine. Phosphoenolpyruvate + UDP-N-acetyl-alpha-D-glucosamine <=> UDP-N-acetyl-3-(1-carboxyvinyl)-D-glucosamine + Orthophosphate (R00660, EC 2.5.1.7). Catalysed by UDP-N-acetylglucosamine 1-carboxyvinyltransferase: BA177_01840.
Step 6: UDP-N-acetyl-3-(1-carboxyvinyl)-D-glucosamine <=> UDP-N-acetylmuramate. UDP-N-acetylmuramate + NAD+ <=> UDP-N-acetyl-3-(1-carboxyvinyl)-D-glucosamine + NADH + H+ (R03191, EC 1.3.1.98). Catalysed by UDP-N-acetylmuramate dehydrogenase: BA177_14150. Alternatively: UDP-N-acetylmuramate + NADP+ <=> UDP-N-acetyl-3-(1-carboxyvinyl)-D-glucosamine + NADPH + H+ (R03192, EC 1.3.1.98). Catalysed by UDP-N-acetylmuramate dehydrogenase: BA177_14150.

Tryptophan biosynthesis, chorismate => tryptophan (module M00023, complete in this genome)
Step 1: Chorismate <=> Anthranilate. Chorismate + Ammonia <=> Anthranilate + Pyruvate + H2O (R00985, EC 4.1.3.27). Catalysed by anthranilate synthase component I: BA177_17785; anthranilate synthase component II: BA177_17780. Alternatively: Chorismate + L-Glutamine <=> Anthranilate + Pyruvate + L-Glutamate (R00986, EC 4.1.3.27). Catalysed by anthranilate synthase component I: BA177_17785; anthranilate synthase component II: BA177_17780.
Step 2: Anthranilate <=> N-(5-Phospho-D-ribosyl)anthranilate. N-(5-Phospho-D-ribosyl)anthranilate + Diphosphate <=> Anthranilate + 5-Phospho-alpha-D-ribose 1-diphosphate (R01073, EC 2.4.2.18). Catalysed by anthranilate phosphoribosyltransferase: BA177_17775.
Step 3: N-(5-Phospho-D-ribosyl)anthranilate <=> 1-(2-Carboxyphenylamino)-1-deoxy-D-ribulose 5-phosphate (R03509, EC 5.3.1.24). Catalysed by phosphoribosylanthranilate isomerase: BA177_17765.
Step 4: 1-(2-Carboxyphenylamino)-1-deoxy-D-ribulose 5-phosphate <=> Indoleglycerol phosphate. 1-(2-Carboxyphenylamino)-1-deoxy-D-ribulose 5-phosphate <=> Indoleglycerol phosphate + CO2 + H2O (R03508, EC 4.1.1.48). Catalysed by indole-3-glycerol phosphate synthase: BA177_17770.
Step 5: Indoleglycerol phosphate <=> L-Tryptophan. L-Serine + Indoleglycerol phosphate <=> L-Tryptophan + D-Glyceraldehyde 3-phosphate + H2O (R02722, EC 4.2.1.20). Catalysed by tryptophan synthase alpha chain: BA177_17755; tryptophan synthase beta chain: BA177_17760.

Glyoxylate cycle (module M00012, complete in this genome)
Step 1: Acetyl-CoA + Oxaloacetate <=> Citrate. Reaction R00351 (BA177_17925, BA177_00090), as in step 1 of module M00009.
Step 2: Citrate <=> cis-Aconitate. Reaction R01325 (BA177_08890), as in step 2 of module M00009.
Step 3: cis-Aconitate <=> Isocitrate. Reaction R01900 (BA177_08890), as in step 2 of module M00009.
Step 4: Isocitrate <=> Glyoxylate. Isocitrate <=> Succinate + Glyoxylate (R00479, EC 4.1.3.1). Catalysed by isocitrate/methylisocitrate lyase: BA177_11880.
Step 5: Acetyl-CoA + Glyoxylate <=> (S)-Malate. (S)-Malate + CoA <=> Acetyl-CoA + H2O + Glyoxylate (R00472, EC 2.3.3.9). Catalysed by malate synthase: BA177_08980, BA177_12260.
Step 6: (S)-Malate <=> Oxaloacetate. Reaction R00342 (BA177_02310), as in step 10 of module M00009.

Pyrimidine deoxyribonucleotide biosynthesis, UDP => dTTP (module M00938, complete in this genome)
Step 1: UDP <=> dUDP. Reaction R02018 (BA177_14470, BA177_16245, BA177_16250), as in step 7 of module M00053.
Step 2: dUDP <=> dUTP. Reaction R02331 (BA177_05960), as in step 8 of module M00053.
Step 3: dUTP <=> dUMP. dUTP + H2O <=> dUMP + Diphosphate (R02100, EC 3.6.1.23). Catalysed by dUTP diphosphatase: BA177_00765.
Step 4: dUMP <=> dTMP. dUMP + 5,10-Methylenetetrahydrofolate <=> Dihydrofolate + dTMP (R02101, EC 2.1.1.45). Catalysed by thymidylate synthase: BA177_12735.
Step 5: dTMP <=> dTDP. ATP + dTMP <=> ADP + dTDP (R02094, EC 2.7.4.9). Catalysed by dTMP kinase: BA177_09470.
Step 6: dTDP <=> dTTP. ATP + dTDP <=> ADP + dTTP (R02093, EC 2.7.4.6). Catalysed by nucleoside-diphosphate kinase: BA177_05960.

Adenine ribonucleotide degradation, AMP => Urate (module M00958, complete in this genome)
Step 1: AMP <=> IMP. Reaction R00181. No gene is listed for this step.
Step 2: IMP <=> Inosine. IMP + H2O <=> Inosine + Orthophosphate (R01126, EC 3.1.3.5, 3.1.3.-). Catalysed by 5'-nucleotidase: BA177_05150; 5'/3'-nucleotidase: BA177_07670; 5'-nucleotidase / UDP-sugar diphosphatase: BA177_15455; GMP/IMP 5'-nucleotidase: BA177_14875.
Step 3: From the substrate of step 1: AMP <=> Adenosine. AMP + H2O <=> Adenosine + Orthophosphate (R00183, EC 3.1.3.5). Catalysed by 5'-nucleotidase: BA177_05150; 5'/3'-nucleotidase: BA177_07670; 5'-nucleotidase / UDP-sugar diphosphatase: BA177_15455.
Step 4: Adenosine <=> Inosine. Adenosine + H2O <=> Inosine + Ammonia (R01560, EC 3.5.4.4). Catalysed by adenosine deaminase: BA177_15490; purine-nucleoside/S-methyl-5'-thioadenosine phosphorylase / adenosine deaminase: BA177_14025.
Step 5: Inosine <=> Hypoxanthine. Inosine + Orthophosphate <=> Hypoxanthine + alpha-D-Ribose 1-phosphate (R01863, EC 2.4.2.1). Catalysed by purine-nucleoside phosphorylase: BA177_15430; purine-nucleoside/S-methyl-5'-thioadenosine phosphorylase / adenosine deaminase: BA177_14025.
Step 6: Hypoxanthine <=> Xanthine. Hypoxanthine + NAD+ + H2O <=> Xanthine + NADH + H+ (R01768, EC 1.17.1.4). Catalysed by xanthine dehydrogenase molybdenum-binding subunit: BA177_03595; xanthine dehydrogenase YagS FAD-binding subunit: BA177_03590; xanthine dehydrogenase small subunit: BA177_15385; xanthine dehydrogenase large subunit: BA177_15380; xanthine dehydrogenase YagT iron-sulfur-binding subunit: BA177_03600.
